A KEGG organism pathway
Organism: Mycobacterium tuberculosis BT2 (Prokaryotes > Bacteria > Actinomycetota > Mycobacterium)
Genes are placed on KEGG's reference pathway by orthology. The organism may not use every step.

[Reaction sequence 1 (genes listed for only part of it)]
(1) GTP => Formamidopyrimidine nucleoside triphosphate. GTP + H2O <=> Formamidopyrimidine nucleoside triphosphate (R00428, EC 3.5.4.16). Catalysed by GTP cyclohydrolase IA: folE (HKBT2_3819).
(2) Formamidopyrimidine nucleoside triphosphate => 2,5-Diaminopyrimidine nucleoside triphosphate. Formamidopyrimidine nucleoside triphosphate + H2O <=> 2,5-Diaminopyrimidine nucleoside triphosphate + Formate (R05046, EC 3.5.4.16). Catalysed by GTP cyclohydrolase IA: folE.
(3) 2,5-Diaminopyrimidine nucleoside triphosphate <=> 2,5-Diamino-6-(5'-triphosphoryl-3',4'-trihydroxy-2'-oxopentyl)-amino-4-oxopyrimidine (R05048, EC 3.5.4.16). Catalysed by GTP cyclohydrolase IA: folE.
(4) 2,5-Diamino-6-(5'-triphosphoryl-3',4'-trihydroxy-2'-oxopentyl)-amino-4-oxopyrimidine => 7,8-Dihydroneopterin 3'-triphosphate. 7,8-Dihydroneopterin 3'-triphosphate + H2O <=> 2,5-Diamino-6-(5'-triphosphoryl-3',4'-trihydroxy-2'-oxopentyl)-amino-4-oxopyrimidine (R04639, EC 3.5.4.16). Catalysed by GTP cyclohydrolase IA: folE.
(5) 7,8-Dihydroneopterin 3'-triphosphate => Dihydroneopterin phosphate. Reaction R04638. No gene is listed for this step.
(6) Dihydroneopterin phosphate => 7,8-Dihydroneopterin. Reaction R04621. No gene is listed for this step.
(7) 7,8-Dihydroneopterin => 6-(Hydroxymethyl)-7,8-dihydropterin. 7,8-Dihydroneopterin <=> Glycolaldehyde + 6-(Hydroxymethyl)-7,8-dihydropterin (R03504, EC 4.1.2.25). Catalysed by 7,8-dihydroneopterin aldolase/epimerase/oxygenase: folB (HKBT2_3817).
(8) 6-(Hydroxymethyl)-7,8-dihydropterin => 6-Hydroxymethyl-7,8-dihydropterin diphosphate. ATP + 6-(Hydroxymethyl)-7,8-dihydropterin <=> AMP + 6-Hydroxymethyl-7,8-dihydropterin diphosphate (R03503, EC 2.7.6.3). Catalysed by 2-amino-4-hydroxy-6-hydroxymethyldihydropteridine diphosphokinase: folK (HKBT2_3816).
(9) From the product of step 7: 6-(Hydroxymethyl)-7,8-dihydropterin => Dihydropteroate. 6-(Hydroxymethyl)-7,8-dihydropterin + 4-Aminobenzoate <=> Dihydropteroate + H2O (R03066, EC 2.5.1.15). Catalysed by dihydropteroate synthase: folP2 (HKBT2_1290), folP1 (HKBT2_3818).
(10) From the product of step 8: 6-Hydroxymethyl-7,8-dihydropterin diphosphate => Dihydropteroate. 6-Hydroxymethyl-7,8-dihydropterin diphosphate + 4-Aminobenzoate <=> Diphosphate + Dihydropteroate (R03067, EC 2.5.1.15). Catalysed by dihydropteroate synthase: folP2, folP1.
(11) Dihydropteroate => Dihydrofolate. ATP + Dihydropteroate + L-Glutamate <=> ADP + Orthophosphate + Dihydrofolate (R02237, EC 6.3.2.12, 6.3.2.17). Catalysed by dihydrofolate synthase / folylpolyglutamate synthase: folC (HKBT2_2589).
(12) Dihydrofolate <=> Tetrahydrofolate. Tetrahydrofolate + NAD+ <=> Dihydrofolate + NADH + H+ (R00936, EC 1.5.1.3). Catalysed by dihydrofolate reductase: dfrA (HKBT2_2910). Alternatively: Tetrahydrofolate + NADP+ <=> Dihydrofolate + NADPH + H+ (R00939, EC 1.5.1.3). Catalysed by dihydrofolate reductase: dfrA.

[Reaction sequence 2 (genes listed for only part of it)]
(1) GTP => (8S)-3',8-Cyclo-7,8-dihydroguanosine 5'-triphosphate. GTP + S-Adenosyl-L-methionine + Reduced acceptor <=> (8S)-3',8-Cyclo-7,8-dihydroguanosine 5'-triphosphate + 5'-Deoxyadenosine + L-Methionine + Acceptor (R09394, EC 4.1.99.22). Catalysed by GTP 3',8-cyclase: moaA3 (HKBT2_3513), moaA2 (HKBT2_0913), moaA1 (HKBT2_3271).
(2) (8S)-3',8-Cyclo-7,8-dihydroguanosine 5'-triphosphate => Precursor Z. (8S)-3',8-Cyclo-7,8-dihydroguanosine 5'-triphosphate + H2O <=> Precursor Z + Diphosphate (R11372, EC 4.6.1.17). Catalysed by cyclic pyranopterin monophosphate synthase: moaC3 (HKBT2_3511), moaC2 (HKBT2_0908), moaC1 (HKBT2_3273).
(3) Precursor Z => Molybdopterin. Precursor Z + 2 Thiocarboxy-[sulfur-carrier protein] <=> Molybdopterin + 2 Sulfur-carrier protein (R09395, EC 2.8.1.12). Catalysed by molybdopterin synthase catalytic subunit: moaE2 (HKBT2_0910), moaE1 (HKBT2_3281); MoaE-MoaD fusion protein: moaX (HKBT2_3510).
(4) Molybdopterin => Adenylated molybdopterin. Reaction R09726. No gene is listed for this step.
(5) Adenylated molybdopterin => Molybdoenzyme molybdenum cofactor. Adenylated molybdopterin + Molybdate <=> Molybdoenzyme molybdenum cofactor + AMP + H2O (R09735, EC 2.10.1.1). Catalysed by molybdopterin molybdotransferase: moeA2 (HKBT2_0455), moeA1 (HKBT2_1049).

[Further reactions]
GTP => 2,5-Diamino-6-(5-phospho-D-ribosylamino)pyrimidin-4(3H)-one. GTP + 4 H2O <=> Formate + 2,5-Diamino-6-(5-phospho-D-ribosylamino)pyrimidin-4(3H)-one + 2 Orthophosphate (R00425, EC 3.5.4.25). Catalysed by 3,4-dihydroxy 2-butanone 4-phosphate synthase / GTP cyclohydrolase II: ribA2 (HKBT2_1512), ribA1 (HKBT2_2035).
7,8-Dihydroneopterin => 7,8-Dihydroxanthopterin. 7,8-Dihydroneopterin + Oxygen <=> 7,8-Dihydroxanthopterin + Formate + Glycolaldehyde (R11037, EC 1.13.11.81). Catalysed by 7,8-dihydroneopterin aldolase/epimerase/oxygenase: folB.
7,8-Dihydroneopterin <=> 7,8-Dihydromonapterin (R11073, EC 5.1.99.8). Catalysed by 7,8-dihydroneopterin aldolase/epimerase/oxygenase: folB.
Dihydrofolate <=> Folate. Dihydrofolate + NAD+ <=> Folate + NADH + H+ (R02235, EC 1.5.1.3). Catalysed by dihydrofolate reductase: dfrA.
Folate => Tetrahydrofolate. Tetrahydrofolate + 2 NAD+ <=> Folate + 2 NADH + 2 H+ (R00937, EC 1.5.1.3). Catalysed by dihydrofolate reductase: dfrA.
Tetrahydrofolate <=> THF-L-glutamate. ATP + Tetrahydrofolate + L-Glutamate <=> ADP + Orthophosphate + THF-L-glutamate (R00942, EC 6.3.2.17). Catalysed by dihydrofolate synthase / folylpolyglutamate synthase: folC.
Folate => Tetrahydrofolate. Tetrahydrofolate + 2 NADP+ <=> Folate + 2 NADPH + 2 H+ (R00940, EC 1.5.1.3). Catalysed by dihydrofolate reductase: dfrA.
Dihydrofolate <=> Folate. Dihydrofolate + NADP+ <=> Folate + NADPH + H+ (R02236, EC 1.5.1.3). Catalysed by dihydrofolate reductase: dfrA.
4a-Hydroxytetrahydrobiopterin => Dihydrobiopterin. 4a-Hydroxytetrahydrobiopterin <=> Dihydrobiopterin + H2O (R04734, EC 4.2.1.96). Catalysed by 4a-hydroxytetrahydrobiopterin dehydratase: HKBT2_3512, phhB (HKBT2_1242), moaB1 (HKBT2_3272).
7,8-Dihydrobiopterin => Tetrahydrobiopterin. Tetrahydrobiopterin + NADP+ <=> 7,8-Dihydrobiopterin + NADPH + H+ (R11765, EC 1.5.1.3). Catalysed by dihydrofolate reductase: dfrA.
Molybdoenzyme molybdenum cofactor => Guanylyl molybdenum cofactor. Molybdoenzyme molybdenum cofactor + GTP <=> Guanylyl molybdenum cofactor + Diphosphate (R11581, EC 2.7.7.77). Catalysed by molybdenum cofactor guanylyltransferase: mobA (HKBT2_2594).
Molybdoenzyme molybdenum cofactor => Cytidylyl molybdenum cofactor. Molybdoenzyme molybdenum cofactor + CTP <=> Cytidylyl molybdenum cofactor + Diphosphate (R11582, EC 2.7.7.76). Catalysed by molybdenum cofactor cytidylyltransferase: HKBT2_0361, HKBT2_0387.
Chorismate => 4-Amino-4-deoxychorismate. Chorismate + L-Glutamine <=> 4-Amino-4-deoxychorismate + L-Glutamate (R01716, EC 2.6.1.85). Catalysed by para-aminobenzoate synthetase component II: HKBT2_0018; para-aminobenzoate synthetase component I: HKBT2_1062.
4-Amino-4-deoxychorismate => 4-Aminobenzoate. 4-Amino-4-deoxychorismate <=> 4-Aminobenzoate + Pyruvate (R05553, EC 4.1.3.38). Catalysed by 4-amino-4-deoxychorismate lyase: HKBT2_0854.
THF-polyglutamate <=> THF-polyglutamate. ATP + THF-polyglutamate(n) + L-Glutamate <=> ADP + Orthophosphate + THF-polyglutamate(n+1) (R04241, EC 6.3.2.17). Catalysed by dihydrofolate synthase / folylpolyglutamate synthase: folC.

[Compounds on the reference map, across all species]
GTP; Tetrahydrofolate; 5-Phospho-alpha-D-ribose 1-diphosphate; 4-Hydroxybenzoate; Chorismate; Glycolaldehyde; Dihydrobiopterin; Tetrahydrobiopterin; Dihydrofolate; Folate; 4-Aminobenzoate; Sepiapterin; Dihydropteroate; 5,6,7,8-Tetrahydromethanopterin; 6-(Hydroxymethyl)-7,8-dihydropterin; 2,5-Diamino-6-(5-phospho-D-ribosylamino)pyrimidin-4(3H)-one; Pyrimidodiazepine; 7,8-Dihydrobiopterin; THF-polyglutamate; 6-Pyruvoyltetrahydropterin; 6-Lactoyl-5,6,7,8-tetrahydropterin; 6-Hydroxymethyl-7,8-dihydropterin diphosphate; 7,8-Dihydroneopterin; 7,8-Dihydroneopterin 3'-triphosphate; Formamidopyrimidine nucleoside triphosphate; 2,5-Diaminopyrimidine nucleoside triphosphate; Molybdopterin; Dihydroneopterin phosphate; Neopterin; 7,8-Dihydromethanopterin; 2,5-Diamino-6-(5'-triphosphoryl-3',4'-trihydroxy-2'-oxopentyl)-amino-4-oxopyrimidine; Biopterin; THF-L-glutamate; 4-Amino-4-deoxychorismate; 4a-Hydroxytetrahydrobiopterin; 7-Cyano-7-carbaguanine; 7-Aminomethyl-7-carbaguanine; Molybdoenzyme molybdenum cofactor; Precursor Z; Tetrahydrosarcinapterin; Adenylated molybdopterin; Guanylyl molybdenum cofactor; 6-Carboxy-5,6,7,8-tetrahydropterin; 7-Carboxy-7-carbaguanine; L-threo-Tetrahydrobiopterin; 4-(beta-D-Ribofuranosyl)aniline 5'-phosphate; N-[(7,8-Dihydropterin-6-yl)methyl]-4-(beta-D-ribofuranosyl)aniline 5'-phosphate; 7,8-Dihydroneopterin 2'-phosphate; 7,8-Dihydroneopterin 2',3'-cyclic phosphate; 5,6,7,8-Tetrahydromonapterin; 7,8-Dihydromonapterin; 7,8-Dihydroxanthopterin; 7,8-Dihydromonapterin 3'-triphosphate; 4-(beta-D-Ribofuranosyl)phenol 5'-phosphate; (8S)-3',8-Cyclo-7,8-dihydroguanosine 5'-triphosphate; Cytidylyl molybdenum cofactor; Thio-molybdenum cofactor; 6-(1'-Hydroxy-2'-oxopropyl)-tetrahydropterin

This pathway is Folate biosynthesis - Mycobacterium tuberculosis BT2.
KEGG pathway mtuu00790
Class: Metabolism > Metabolism of cofactors and vitamins

[Related pathways]
Purine metabolism; Benzoate degradation; Phenylalanine, tyrosine and tryptophan biosynthesis; One carbon pool by folate; Methane metabolism
